1398.0 (lanl/friendlyNets): genome-scale metabolic model of Heyndrickxia coagulans
File 1398.0.xml in the GitHub repository lanl/friendlyNets.

The model has 1281 reactions, 1161 metabolites and 788 genes. Metabolites by compartment: cytosol 1049, extracellular space 112.
The model file names no subsystems; reactions are grouped by the subsystem or pathway that their identifiers have in BiGG, VMH, KEGG or MetaCyc, so a group may be only a fragment of its pathway.

Subsystems (reactions, genes):
- Reactions with no subsystem: 300, 216
- Transport: 129, 123
- Exchange and demand reactions: 115, 0
- Purine metabolism: 64, 54
- Pyrimidine metabolism: 61, 39
- Fatty acid biosynthesis: 37, 17
- Arginine and proline metabolism: 25, 25
- Porphyrin and chlorophyll metabolism: 25, 15
- Cysteine and methionine metabolism: 22, 18
- Glycolysis / Gluconeogenesis: 20, 26
- Glycine, serine and threonine metabolism: 19, 32
- Valine, leucine and isoleucine degradation: 18, 11
- Fatty acid elongation: 18, 8
- Terpenoid backbone biosynthesis: 18, 13
- Alanine, aspartate and glutamate metabolism: 17, 26
- Phenylalanine, tyrosine and tryptophan biosynthesis: 17, 16
- Pentose phosphate pathway: 15, 15
- Folate biosynthesis: 14, 10
- Lysine biosynthesis: 13, 11
- Pantothenate and CoA biosynthesis: 13, 10
- Nicotinate and nicotinamide metabolism: 13, 10
- Valine, leucine and isoleucine biosynthesis: 12, 10
- Ubiquinone and other terpenoid-quinone biosynthesis: 12, 12
- Citrate cycle (TCA cycle): 11, 9
- Fatty Acid Degradation: 11, 11
- Amino sugar and nucleotide sugar metabolism: 11, 9
- Pentose and glucuronate interconversions: 10, 9
- Histidine metabolism: 10, 9
- Galactose metabolism: 10, 6
- biotin biosynthesis I: 10, 6
- Riboflavin metabolism: 9, 5
- One carbon pool by folate: 9, 7
- Propanoate metabolism: 9, 10
- Starch and sucrose metabolism: 8, 10
- Thiamine metabolism: 8, 6
- Pyruvate metabolism: 8, 8
- Peptidoglycan biosynthesis: 7, 5
- Glyoxylate and dicarboxylate metabolism: 7, 7
- molybdenum cofactor biosynthesis: 7, 6
- Methane metabolism: 6, 5
- Vitamin B6 metabolism: 6, 5
- Glycerophospholipid metabolism: 6, 7
- Biotin metabolism: 5, 1
- superpathway of chorismate metabolism: 4, 3
- Phenylalanine metabolism: 4, 10
- Fructose and mannose metabolism: 4, 3
- Sulfur metabolism: 4, 8
- Glycerolipid metabolism: 3, 7
- Carbon fixation in photosynthetic organisms: 3, 3
- D-Alanine metabolism: 3, 3
- D-Glutamine and D-glutamate metabolism: 3, 3
- Glutathione metabolism: 3, 6
- beta-Alanine metabolism: 3, 3
- 6-hydroxymethyl-dihydropterin diphosphate biosynthesis II (Methanocaldococcus): 3, 0
- ubiquinol-8 biosynthesis (eukaryotic): 3, 0
- superpathway of branched chain amino acid biosynthesis: 3, 0
- glycerol-3-phosphate to cytochrome bo oxidase electron transfer: 2, 1
- Lipopolysaccharide biosynthesis: 2, 3
- Taurine and hypotaurine metabolism: 2, 3
- Inositol phosphate metabolism: 2, 1
- Butirosin and neomycin biosynthesis: 2, 3
- Aminobenzoate degradation: 2, 2
- Carbon fixation pathways in prokaryotes: 2, 2
- Lipoic acid metabolism: 2, 1
- Nitrogen metabolism: 2, 1
- Streptomycin biosynthesis: 2, 2
- adenosylcobalamin biosynthesis II (aerobic): 2, 1
- Butanoate metabolism: 2, 7
- aerobic respiration I (cytochrome c): 2, 6
- long-chain fatty acid activation: 2, 5
- Tryptophan metabolism: 2, 1
- bis(guanylyl molybdenum cofactor) biosynthesis: 2, 1
- Benzoate degradation: 1, 1
- S-adenosyl-L-methionine cycle I: 1, 1
- superpathway of (Kdo)2-lipid A biosynthesis: 1, 1
- (aminomethyl)phosphonate degradation: 1, 1
- 2-deoxy-D-glucose 6-phosphate degradation: 1, 1
- poly(ribitol phosphate) wall teichoic acid biosynthesis I (B. subtilis): 1, 1
- Cyanoamino acid metabolism: 1, 1
- ketogluconate metabolism: 1, 1
- L-lysine biosynthesis I: 1, 1
- glycerol degradation I: 1, 1
- Synthesis and degradation of ketone bodies: 1, 1
- superoxide radicals degradation: 1, 1
- Aminoacyl-tRNA biosynthesis: 1, 1
- rubber biosynthesis: 1, 1
- glycerol degradation V: 1, 4
- heterolactic fermentation: 1, 2
- ATP biosynthesis: 1, 9
- Tyrosine metabolism: 1, 1
- superpathway of methylglyoxal degradation: 1, 1
- acetoin degradation: 1, 2
- ophiobolin F biosynthesis: 1, 2
- enterobacterial common antigen biosynthesis: 1, 1
- Selenocompound metabolism: 1, 1
- pyruvate to cytochrome bo oxidase electron transfer: 1, 1
- Styrene degradation: 1, 1
- 9-decynoate biosynthesis: 1, 2
- muropeptide degradation: 1, 1
- sedoheptulose bisphosphate bypass: 1, 1
- pentose phosphate pathway (oxidative branch) I: 1, 1
- thiamine diphosphate biosynthesis I (E. coli): 1, 1
- base-degraded thiamine salvage: 1, 1
- guanylyl molybdenum cofactor biosynthesis: 1, 1
- pyruvate fermentation to acetate and lactate I: 1, 4
- methylerythritol phosphate pathway I: 1, 1
- glycogen degradation I: 1, 1
- manganese oxidation II: 1, 1
- manganese oxidation I: 1, 1
- Lysine degradation: 1, 0
- L-lysine degradation VII: 1, 0
- pyridoxal 5'-phosphate biosynthesis II: 1, 0
- L-histidine degradation V: 1, 0

Biomass reaction biomass: 0.0251172 Phosphatidylglycerol dioctadecanoyl + 0.00309563 Stearoyllipoteichoic acid (n=24), linked, glucose substituted + 0.0251172 phosphatidylethanolamine dioctadecanoyl + 0.0251172 Stearoylcardiolipin (B. subtilis) + 0.00309563 tcam + 0.00309563 Stearoyllipoteichoic acid (n=24), linked, D-alanine substituted + 0.00719528 Cl- + 0.0116907 dGTP + 0.00719528 S-Adenosyl-L-methionine + 0.409331 Glycine + 0.176189 L-Phenylalanine + RNA transcription + Protein biosynthesis + 0.00719528 Siroheme + 0.161028 L-Proline + 0.00719528 Calomide + 0.00719528 Mn2+ + 0.00719528 Tetrahydrofolate + 0.00719528 FAD + 0.0544956 L-Tryptophan + 0.0151845 TTP + 0.0424026 GTP + 0.00309563 glycerol teichoic acid (n=45), linked, unsubstituted + 0.11104 L-Tyrosine + 0.186842 L-Threonine + 0.00309563 Stearoyllipoteichoic acid (n=24), linked, unsubstituted + 0.267561 L-Alanine + 0.00719528 Sulfate + 0.0261242 CTP + 0.261005 L-Glutamine + 41.2914 ATP + 0.00719528 NADP + 0.056954 L-Cysteine + 0.00719528 Fe2+ + 0.00719528 BIOT + 0.193398 L-Arginine + 0.00719528 Heme + 0.00719528 Putrescine + 0.34746 L-Leucine + 0.00719528 UDP-N-acetylglucosamine + 0.00719528 CoA + 0.00719528 ACP + 0.00719528 Spermidine + 0.00309563 Stearoyllipoteichoic acid (n=24), linked, N-acetyl-D-glucosamine + 0.148326 L-Aspartate + 0.00719528 TPP + 0.00309563 glycerol teichoic acid (n=45), linked, D-ala substituted + 0.00719528 Mg + 0.00309563 Bactoprenyl diphosphate + 0.00719528 NAD + DNA replication + 0.261005 L-Glutamate + 0.00309563 Peptidoglycan polymer (n subunits) + 0.0151845 dATP + 0.00719528 FMN + 0.00719528 Ca2+ + 0.00719528 K+ + 0.216753 L-Serine + 0.00719528 GSH + 0.00719528 Zn2+ + 0.00719528 Menaquinone 8 + 0.307716 L-Valine + 0.148326 L-Asparagine + 41.257 H+ + 0.0819482 L-Histidine + 0.113498 L-Methionine + 0.0116907 dCTP + 0.00719528 Riboflavin + 0.270429 L-Isoleucine + 0.0282247 UTP + 0.00719528 5-Methyltetrahydrofolate + 0.00719528 fe3 + 0.323695 L-Lysine + 0.00719528 10-Formyltetrahydrofolate + 0.00309563 glycerol teichoic acid (n=45), linked, glucose substituted + 0.00719528 Ubiquinone-8 + 0.00719528 Co2+ + 0.00719528 Cu2+ + 0.00719528 Pyridoxal phosphate + 0.00719528 2-Demethylmenaquinone 8 => 0.00719528 Dimethylbenzimidazole + Biomass + 0.00719528 Cobinamide + 41.2498 Phosphate + 0.00719528 apo-ACP + 41.257 ADP + 0.0123825 Peptidoglycan polymer (n-1 subunits) + 45.354 H2O + 0.184897 PPi